Exchange/demand reaction in Staphylococcus aureus M0350
Subsystem of AGORA2 Staphylococcus aureus M0350, a genome-scale metabolic model of Staphylococcus aureus M0350, version 2.01. It holds 183 reactions and 112 genes.

- ATP + H2O => ADP + H+ + phosphate in the cytosol. Demand for ATP, Cytosolic, no gene assigned.
- => DNA replication in the cytosol. DNA replication, encoded by UGU_RS14880 and UGU_RS14760 and UGU_RS13445 and UGU_RS09145 and unknown gene and (UGU_RS17565 or UGU_RS08725 or UGU_RS11005) and UGU_RS16590 and UGU_RS07005 and UGU_RS14010 and UGU_RS06990 and UGU_RS07010 and UGU_RS14430 and UGU_RS13440 and UGU_RS15430 and UGU_RS16595 and UGU_RS12730 and UGU_RS12835 and UGU_RS09185 and unknown gene and UGU_RS12920 and UGU_RS06985 and UGU_RS14435 and UGU_RS15340.
- => Protein biosynthesis in the cytosol. Protein biosynthesis, encoded by UGU_RS12785 and UGU_RS04705 and UGU_RS15095 and UGU_RS09565 and UGU_RS04625 and UGU_RS04675 and UGU_RS04645 and UGU_RS04690 and UGU_RS09870 and UGU_RS04620 and UGU_RS04635 and UGU_RS04655 and UGU_RS04600 and UGU_RS04550 and UGU_RS09535 and UGU_RS14875 and UGU_RS04665 and UGU_RS04695 and UGU_RS09490 and UGU_RS04720 and UGU_RS17680 and UGU_RS15040 and UGU_RS12745 and UGU_RS09540 and (UGU_RS09350 or UGU_RS0103305) and UGU_RS04595 and UGU_RS04700 and UGU_RS16565 and UGU_RS14825 and UGU_RS09215 and UGU_RS09530 and UGU_RS04640 and (UGU_RS04650 or UGU_RS13355) and UGU_RS08730 and UGU_RS04710 and UGU_RS04685 and UGU_RS04590 and UGU_RS15165 and unknown gene and UGU_RS04580 and UGU_RS15560 and UGU_RS16575 and UGU_RS12635 and UGU_RS12950 and UGU_RS09310 and UGU_RS12365 and UGU_RS04680 and UGU_RS11670 and UGU_RS04555 and UGU_RS04715 and UGU_RS06980 and UGU_RS13035 and unknown gene and UGU_RS15100 and UGU_RS12310 and UGU_RS15320 and UGU_RS15705 and UGU_RS15510 and UGU_RS16570 and UGU_RS09480 and UGU_RS09570 and UGU_RS15315 and UGU_RS15335 and (UGU_RS18230 or UGU_RS14705 or UGU_RS13350) and UGU_RS04660 and UGU_RS12855 and UGU_RS07055 and UGU_RS04670 and UGU_RS15175 and UGU_RS13920 and unknown gene and UGU_RS08720 and UGU_RS12360 and UGU_RS15245 and UGU_RS04630 and UGU_RS12870 and UGU_RS07025.
- => RNA transcription in the cytosol. RNA transcription, encoded by UGU_RS12865 and UGU_RS07085 and UGU_RS04585 and UGU_RS06975 and UGU_RS13935 and unknown gene and UGU_RS07080 and UGU_RS09555 and UGU_RS13000 and unknown gene and UGU_RS14755 and UGU_RS12830 and UGU_RS09550.
Boundary reactions, cytosol, leaves the system: 4-Hydroxy-benzyl alcohol; 5-deoxyribose; 5-Methylthio-D-ribose; S-Adenosyl-4-methylthio-2-oxobutanoate; Hydroquinone; Sodium; Biotin; 5-Deoxyadenosine; teichuronic acid (GlcA + GalNac, 45 repeating unit).
Boundary reactions, cytosol, both ways: 4,5-dihydroxy-2,3-pentanedione; Produced biomass; Peptidoglycan polymer (n-1 subunits); Sulfur.
Boundary reactions, extracellular space, both ways: 2-Oxobutanoate; 5-Aminosalicylic Acid (Mesalamine); 7-Aminoclonazepam; Acetate; N-Acetyl-5-Aminosalicylic Acid; Acetaldehyde; N-acetyl-D-glucosamine; N-Acetylisoniazid; N-acetylneuraminate; (R)-Acetoin; Adenine; Adenosine; Adenosylcobalamin; 2-Oxoglutarate; D-alanine; L-alanine; L-alanyl-L-aspartate; L-alanyl-L-glutamine; L-alanyl-L-glutamate; L-alanylglycine; L-alanyl-L-histidine; L-alanyl-L-leucine; L-alanyl-L-threonine; 7-Amino Nitrozepam; L-arabinose; Arbutin; L-arginine; Arsenobetaine; arsenite; arsenate; L-aspartate; Biotin; benzoate; Benzamide; calcium(2+); Cob(I)alamin; Cadmium; L-cysteinylglycine; Chloramphenicol; Choline; Choline sulfate; Citrate; Chloride; Carbon dioxide; Co2+; L-Carnitine; crotonobetaine; Cu2+; L-cysteine; Cytidine; Clonazepam; 2-deoxyadenosine; Deoxycytidine; Gemcitabine; 2,2-Difluorodeoxyuridine; Deoxyguanosine; Diacetyl; Deoxyinosine; 2-deoxy-D-ribose; Deoxyuridine; Ethanol; formaldehyde; Fe2+; Fe3+; Ferrichrome; Folate; Formate; D-Fructose; L-Fucose 1-phosphate; D-Glucose 6-phosphate; D-Galactose; galactitol; D-Glucosamine; gamma-butyrobetaine; D-glucose; D-gluconate; L-glutamine; L-glutamate; Glycine; Glycyl-L-asparagine; Glycyl-L-aspartate; glycine betaine; Glycerol; Glycerol 3-phosphate; Gly-Cys; Glycyl-L-glutamine; Glycyl-L-glutamate; Glycylleucine; Glycyl-L-methionine; Glycylphenylalanine; Glycylproline; Glycyl-L-tyrosine; proton; Water; Hydrogen sulfide; Hg2+; L-histidine; L-isoleucine; Inosine; Isoniazid; potassium; D-lactate; L-lactate; Lactose; L-leucine; L-lysine; L-malate; Maltose; Maltohexaose; maltotriose; D-Mannose; D-Mannose 6-phosphate; methanol; D-Methionine; L-methionine; L-methionyl-L-alanine; L-methionine-R-sulfoxide; L-Methionine Sulfoxide; magnesium; Mn2+; D-Mannitol; Menaquinone 7; Menaquinone 8; Sodium; Nicotinate; Nicotinamide; Nitrosochloramphenicol; Ammonium; nickel; Nitrite; Nitrate; Nitrazepam, Benzalin, Neozepam; O2; Ornithine; Lead; Protoheme; hydrogenphosphate; Pimelate; (R)-Pantothenate; Diphosphate; L-proline; Putrescine; R406; R788 (Fostamatinib); D-ribose; Riboflavin; Salicin; D-glucitol; D-serine; L-serine.
Boundary reactions, extracellular space, both ways: Siroheme; sulfate; Spermidine; Succinate; Sucrose; Thiamin; Thymidine; trimethylamine; Trimethylamine N-oxide; Trehalose; uracil; Urea; Uridine; L-valine; Xanthine; Zinc.